Arabidopsis_lyrata_SEED_model (dengxiao01/model_contorl): monolignol glucosides biosynthesis
Organism: Arabidopsis lyrata
3 reactions and 1 gene.
The model file names no subsystems; reactions are grouped by the subsystem or pathway that their identifiers have in BiGG, VMH, KEGG or MetaCyc, so a group may be only a fragment of its pathway.

1. RXN-91 (rxn25371_c0), EC 2.4.1.-
   UDP-glucose + Ferulaldehyde <=> UDP + 2-methoxy-4-[(1E)-3-oxoprop-1-en-1-yl]phenyl beta-D-glucopyranoside  (cytosol_0)
   Genes: 485420

2. RXN-92 (rxn25441_c0), EC 2.4.1.-
   UDP-glucose + Sinapaldehyde <=> UDP + (E)-sinapaldehyde glucopyranoside  (cytosol_0)
   Genes: 485420

3. RXN-95 (rxn25630_c0), EC 2.4.1.-
   UDP-glucose + Dihydroconiferyl alcohol <=> UDP + dihydroconiferyl alcohol glucoside  (cytosol_0)
   Genes: 485420